blankName (saracardoso/Metabolic_Models): Transport reactions (part 8 of 21)
Organism: Homo sapiens
4034 reactions and 586 genes.

1217. MAR05998
   H+ [extracellular] + L-lactate [extracellular] -> H+ [cytosol] + L-lactate [cytosol]
   Genes: SLC16A8 or SLC16A6 or SLC16A7 or SLC16A3 or SLC16A1 or SLC16A4 or SLC16A5
   Evidence: PMID 12739169, 18305372 Closed in the default model.

1218. MAR06033
   acetate [extracellular] + L-lactate [cytosol] -> acetate [cytosol] + L-lactate [extracellular]
   Genes: SLC16A8 or SLC16A6 or SLC16A7 or SLC16A3 or SLC16A1 or SLC16A4 or SLC16A5
   Evidence: PMID 12739169 Closed in the default model.

1219. MAR06032
   acetate [cytosol] + propanoate [extracellular] -> acetate [extracellular] + propanoate [cytosol]
   Genes: SLC16A8 or SLC16A6 or SLC16A7 or SLC16A3 or SLC16A1 or SLC16A4 or SLC16A5
   Evidence: PMID 12739169 Closed in the default model.

1220. MAR06036
   (R)-3-hydroxybutanoate [cytosol] + acetate [extracellular] -> (R)-3-hydroxybutanoate [extracellular] + acetate [cytosol]
   Genes: SLC16A8 or SLC16A6 or SLC16A7 or SLC16A3 or SLC16A1 or SLC16A4 or SLC16A5
   Evidence: PMID 12739169 Closed in the default model.

1221. MAR06034
   acetate [cytosol] + butyrate [extracellular] -> acetate [extracellular] + butyrate [cytosol]
   Genes: SLC16A8 or SLC16A6 or SLC16A7 or SLC16A3 or SLC16A1 or SLC16A4 or SLC16A5
   Evidence: PMID 12739169 Closed in the default model.

1222. MAR06051
   butyrate [cytosol] + retinoate [extracellular] <-> butyrate [extracellular] + retinoate [cytosol]
   Genes: SLC16A8 or SLC16A6 or SLC16A7 or SLC16A3 or SLC16A1 or SLC16A4 or SLC16A5
   Evidence: PMID 12739169

1223. MAR06046
   acetoacetate [cytosol] + butyrate [extracellular] -> acetoacetate [extracellular] + butyrate [cytosol]
   Genes: SLC16A8 or SLC16A6 or SLC16A7 or SLC16A3 or SLC16A1 or SLC16A4 or SLC16A5
   Evidence: PMID 12739169 Closed in the default model.

1224. MAR06047
   (R)-3-hydroxybutanoate [cytosol] + acetoacetate [extracellular] -> (R)-3-hydroxybutanoate [extracellular] + acetoacetate [cytosol]
   Genes: SLC16A8 or SLC16A6 or SLC16A7 or SLC16A3 or SLC16A1 or SLC16A4 or SLC16A5
   Evidence: PMID 12739169 Closed in the default model.

1225. MAR06005
   acetoacetate [cytosol] + retinoate [extracellular] -> acetoacetate [extracellular] + retinoate [cytosol]
   Genes: SLC16A8 or SLC16A6 or SLC16A7 or SLC16A3 or SLC16A1 or SLC16A4 or SLC16A5
   Evidence: PMID 12739169 Closed in the default model.

1226. MAR08721
   retinoate [cytosol] -> retinoate [extracellular] Closed in the default model.

1227. MAR06013
   2-hydroxybutyrate [cytosol] + retinoate [extracellular] -> 2-hydroxybutyrate [extracellular] + retinoate [cytosol]
   Genes: SLC16A8 or SLC16A6 or SLC16A7 or SLC16A3 or SLC16A1 or SLC16A4 or SLC16A5
   Evidence: PMID 12739169 Closed in the default model.

1228. MAR08722
   retinoate [cytosol] -> retinoate [endoplasmic reticulum]

1229. MAR06035
   acetate [cytosol] + retinoate [extracellular] -> acetate [extracellular] + retinoate [cytosol]
   Genes: SLC16A8 or SLC16A6 or SLC16A7 or SLC16A3 or SLC16A1 or SLC16A4 or SLC16A5
   Evidence: PMID 12739169 Closed in the default model.

1230. MAR06044
   propanoate [cytosol] + retinoate [extracellular] -> propanoate [extracellular] + retinoate [cytosol]
   Genes: SLC16A8 or SLC16A6 or SLC16A7 or SLC16A3 or SLC16A1 or SLC16A4 or SLC16A5
   Evidence: PMID 12739169 Closed in the default model.

1231. MAR06010
   2-hydroxybutyrate [cytosol] + propanoate [extracellular] -> 2-hydroxybutyrate [extracellular] + propanoate [cytosol]
   Genes: SLC16A8 or SLC16A6 or SLC16A7 or SLC16A3 or SLC16A1 or SLC16A4 or SLC16A5
   Evidence: PMID 12739169 Closed in the default model.

1232. MAR06017
   propanoate [cytosol] + pyruvate [extracellular] -> propanoate [extracellular] + pyruvate [cytosol]
   Genes: SLC16A8 or SLC16A6 or SLC16A7 or SLC16A3 or SLC16A1 or SLC16A4 or SLC16A5
   Evidence: PMID 12739169 Closed in the default model.

1233. MAR06042
   L-lactate [cytosol] + propanoate [extracellular] -> L-lactate [extracellular] + propanoate [cytosol]
   Genes: SLC16A8 or SLC16A6 or SLC16A7 or SLC16A3 or SLC16A1 or SLC16A4 or SLC16A5
   Evidence: PMID 12739169 Closed in the default model.

1234. MAR06011
   2-hydroxybutyrate [cytosol] + L-lactate [extracellular] -> 2-hydroxybutyrate [extracellular] + L-lactate [cytosol]
   Genes: SLC16A8 or SLC16A6 or SLC16A7 or SLC16A3 or SLC16A1 or SLC16A4 or SLC16A5
   Evidence: PMID 12739169 Closed in the default model.

1235. MAR06048
   butyrate [extracellular] + L-lactate [cytosol] -> butyrate [cytosol] + L-lactate [extracellular]
   Genes: SLC16A8 or SLC16A6 or SLC16A7 or SLC16A3 or SLC16A1 or SLC16A4 or SLC16A5
   Evidence: PMID 12739169 Closed in the default model.

1236. Butyrate Mitochondrial Transport via Proton Symport, Reversible (MAR00097)
   butyrate [cytosol] + H+ [cytosol] -> H+ [mitochondria] + butyrate [mitochondria]
   Genes: SLC16A1 Closed in the default model.

1237. MAR06050
   (R)-3-hydroxybutanoate [cytosol] + L-lactate [extracellular] -> (R)-3-hydroxybutanoate [extracellular] + L-lactate [cytosol]
   Genes: SLC16A8 or SLC16A6 or SLC16A7 or SLC16A3 or SLC16A1 or SLC16A4 or SLC16A5
   Evidence: PMID 12739169 Closed in the default model.

1238. MAR06049
   L-lactate [cytosol] + retinoate [extracellular] -> L-lactate [extracellular] + retinoate [cytosol]
   Genes: SLC16A8 or SLC16A6 or SLC16A7 or SLC16A3 or SLC16A1 or SLC16A4 or SLC16A5
   Evidence: PMID 12739169 Closed in the default model.

1239. MAR08515
   L-lactate [extracellular] + Na+ [extracellular] -> L-lactate [cytosol] + Na+ [cytosol]
   Genes: SLC5A8 Closed in the default model.

1240. MAR09622
   L-lactate [cytosol] + urate [extracellular] -> L-lactate [extracellular] + urate [cytosol]
   Genes: SLC22A12 Closed in the default model.

1241. Transport of 15-Keto-Prostaglandin F2A, Lactate Antiport (MAR09964), EC 3.1.1.4
   L-lactate [extracellular] + 15-Keto-Prostaglandin F2A [cytosol] <-> L-lactate [cytosol] + 15-Keto-Prostaglandin F2A [extracellular]
   Evidence: PMID 11997326

1242. MAR05411
   H+ [cytosol] + L-lactate [cytosol] -> H+ [mitochondria] + L-lactate [mitochondria]
   Genes: SLC16A1
   Evidence: PMID 12811560, 18305372 Closed in the default model.

1243. MAR03007
   H+ [cytosol] + L-lactate [cytosol] -> H+ [peroxisome] + L-lactate [peroxisome]
   Genes: SLC16A1
   Evidence: PMID 12739169, 18305372 Closed in the default model.

1244. Lactate Transport (MAR08977)
   L-lactate [peroxisome] -> L-lactate [cytosol]
   Evidence: PMID 17173541

1245. Transport of L-Lactate via Diffusion, Mitochondrial (MAR01485), EC 2.3.1.21
   L-lactate [cytosol] -> L-lactate [mitochondria]
   Genes: AQP9
   Evidence: PMID 12096044, 16126913, 9733774 Closed in the default model.

1246. Transport of Prostaglandin E3, Lactate Antiport (MAR10138)
   L-lactate [extracellular] + prostaglandin E3 [cytosol] <-> L-lactate [cytosol] + prostaglandin E3 [extracellular]
   Evidence: PMID 11997326

1247. Transport of 6-Oxo-Prostaglandin F1Alpha, Lactate Antiport (MAR10152)
   6-oxo-prostaglandin F1alpha [cytosol] + L-lactate [extracellular] <-> L-lactate [cytosol] + 6-oxo-prostaglandin F1alpha [extracellular]
   Evidence: PMID 11997326

1248. Transport of 15-Deoxy-Pgd2, Antiport with Lactate (MAR10168)
   15-deoxy-PGD2 [cytosol] + L-lactate [extracellular] <-> L-lactate [cytosol] + 15-deoxy-PGD2 [extracellular]
   Evidence: PMID 11997326

1249. MAR06193
   glutathionyl-leukotriene C4 [cytosol] + HCO3- [cytosol] + prostaglandin E3 [extracellular] -> glutathionyl-leukotriene C4 [extracellular] + HCO3- [extracellular] + prostaglandin E3 [cytosol]
   Genes: SLCO1B1
   Evidence: PMID 14579113, 11076396 Closed in the default model.

1250. MAR06269
   prostaglandin E3 [cytosol] -> prostaglandin E3 [extracellular]
   Evidence: PMID 12883891, 12856180, 11023036, 1554704, 18021224, 4553030, 793184, 8725559, 8781017, 12739169 Closed in the default model.

1251. MAR06194
   HCO3- [cytosol] + prostaglandin E3 [extracellular] + S-glutathionyl-2-4-dinitrobenzene [cytosol] -> HCO3- [extracellular] + prostaglandin E3 [cytosol] + S-glutathionyl-2-4-dinitrobenzene [extracellular]
   Genes: SLCO1B1
   Evidence: PMID 14579113, 11076396 Closed in the default model.

1252. Transport of Prostaglandin E3, Intracellular (MAR10139)
   prostaglandin E3 [nucleus] <-> prostaglandin E3 [cytosol]

1253. MAR06195
   HCO3- [cytosol] + prostaglandin E3 [extracellular] + S-glutathionyl-ethacrynic acid [cytosol] -> HCO3- [extracellular] + prostaglandin E3 [cytosol] + S-glutathionyl-ethacrynic acid [extracellular]
   Genes: SLCO1B1
   Evidence: PMID 14579113, 11076396 Closed in the default model.

1254. MAR06234
   GSH [cytosol] + HCO3- [cytosol] + prostaglandin E3 [extracellular] -> GSH [extracellular] + HCO3- [extracellular] + prostaglandin E3 [cytosol]
   Genes: SLCO2A1
   Evidence: PMID 11076394, 11076396, 14579113 Closed in the default model.

1255. Transport of Prostaglandin J2, Lactate Antiport (MAR10134)
   L-lactate [extracellular] + prostaglandin J2 [cytosol] -> L-lactate [cytosol] + prostaglandin J2 [extracellular]
   Evidence: PMID 11997326 Closed in the default model.

1256. Transport of Prostaglandin J2, Diffusion (MAR10135)
   prostaglandin J2 [cytosol] <-> prostaglandin J2 [extracellular]

1257. MAR05446
   ATP [cytosol] + H2O [cytosol] + urate [cytosol] -> ADP [cytosol] + H+ [cytosol] + Pi [cytosol] + urate [extracellular]
   Genes: ABCC4
   Evidence: PMID 16586096

1258. MAR09198
   urate [extracellular] -> urate [cytosol]
   Genes: SLC2A9 Closed in the default model.

1259. Propionate Transport, Diffusion (MAR01641)
   propanoate [cytosol] -> propanoate [mitochondria]
   Evidence: PMID 8135845 Closed in the default model.

1260. MAR06045
   (R)-3-hydroxybutanoate [cytosol] + propanoate [extracellular] -> (R)-3-hydroxybutanoate [extracellular] + propanoate [cytosol]
   Genes: SLC16A8 or SLC16A6 or SLC16A7 or SLC16A3 or SLC16A1 or SLC16A4 or SLC16A5
   Evidence: PMID 12739169 Closed in the default model.

1261. Propionate Transport, Diffusion (MAR01640)
   propanoate [extracellular] -> propanoate [cytosol]
   Evidence: PMID 8135845 Closed in the default model.

1262. Propionate Transport by Smct1 (MAR09900)
   Na+ [extracellular] + propanoate [extracellular] -> Na+ [cytosol] + propanoate [cytosol]
   Genes: SLC5A8 Closed in the default model.

1263. MAR06053
   (R)-3-hydroxybutanoate [cytosol] + retinoate [extracellular] -> (R)-3-hydroxybutanoate [extracellular] + retinoate [cytosol]
   Genes: SLC16A8 or SLC16A6 or SLC16A7 or SLC16A3 or SLC16A1 or SLC16A4 or SLC16A5
   Evidence: PMID 12739169 Closed in the default model.

1264. MAR04977
   acetoacetate [cytosol] + H+ [cytosol] -> acetoacetate [mitochondria] + H+ [mitochondria]
   Genes: SLC16A1
   Evidence: PMID 12739169, 18305372 Closed in the default model.

1265. Acetoacetate Intracellular Transport Unknown Mechanism (MAR00056), EC 2.3.1.16
   acetoacetate [cytosol] <-> acetoacetate [peroxisome]

1266. MAR06052
   (R)-3-hydroxybutanoate [cytosol] + butyrate [extracellular] -> (R)-3-hydroxybutanoate [extracellular] + butyrate [cytosol]
   Genes: SLC16A8 or SLC16A6 or SLC16A7 or SLC16A3 or SLC16A1 or SLC16A4 or SLC16A5
   Evidence: PMID 12739169 Closed in the default model.

1267. Butyrate Transport by Smct1 (MAR09874)
   butyrate [extracellular] + Na+ [extracellular] -> butyrate [cytosol] + Na+ [cytosol]
   Genes: SLC5A8 Closed in the default model.

1268. Butyrate Transport via Proton Symport, Reversible (MAR11396)
   butyrate [extracellular] + H+ [extracellular] -> butyrate [cytosol] + H+ [cytosol]
   Genes: SLC16A1
   Evidence: PMID 10510291, 11827462, 12739169, 7835905, 8476015, 9508842, 9649795, 9824713 Closed in the default model.

1269. MAR05292
   acetate [cytosol] <-> acetate [mitochondria]
   Genes: SLC16A12 or SLC16A9 or SLC16A13
   Evidence: PMID 11004451, 911815

1270. MAR09679
   acetate [peroxisome] <-> acetate [cytosol]

1271. MAR08496
   acetate [cytosol] <-> acetate [Golgi apparatus]
   Genes: SLC16A12 or SLC16A9 or SLC16A13

1272. Acetate Mitochondrial Transport via Proton Symport (MAR00061), EC 2.1.1.4
   acetate [cytosol] + H+ [cytosol] -> acetate [mitochondria] + H+ [mitochondria]
   Evidence: PMID 10198029, 15755952 Closed in the default model.

1273. MAR06167
   HCO3- [cytosol] + prostaglandin A2 [extracellular] + S-glutathionyl-2-4-dinitrobenzene [cytosol] -> HCO3- [extracellular] + prostaglandin A2 [cytosol] + S-glutathionyl-2-4-dinitrobenzene [extracellular]
   Genes: SLCO1B1
   Evidence: PMID 14579113, 11076396 Closed in the default model.

1274. MAR06168
   HCO3- [cytosol] + prostaglandin A2 [extracellular] + S-glutathionyl-ethacrynic acid [cytosol] -> HCO3- [extracellular] + prostaglandin A2 [cytosol] + S-glutathionyl-ethacrynic acid [extracellular]
   Genes: SLCO1B1
   Evidence: PMID 14579113, 11076396 Closed in the default model.

1275. Bile Acid Intracellular Transport (MAR01731), EC 6.2.1.5
   taurocholate [extracellular] <-> taurocholate [cytosol]

1276. MAR05443
   ATP [cytosol] + glutathionyl-leukotriene C4 [cytosol] + H2O [cytosol] -> ADP [cytosol] + glutathionyl-leukotriene C4 [extracellular] + H+ [cytosol] + Pi [cytosol]
   Genes: ABCC5

1277. MAR06108
   bilirubin [extracellular] + glutathionyl-leukotriene C4 [cytosol] + HCO3- [cytosol] -> bilirubin [cytosol] + glutathionyl-leukotriene C4 [extracellular] + HCO3- [extracellular]
   Genes: SLCO1A2 and SLCO1B3
   Evidence: PMID 14579113, 11076396 Closed in the default model.

1278. MAR06123
   arachidonate [extracellular] + glutathionyl-leukotriene C4 [cytosol] + HCO3- [cytosol] -> arachidonate [cytosol] + glutathionyl-leukotriene C4 [extracellular] + HCO3- [extracellular]
   Genes: SLCO1B1
   Evidence: PMID 14579113, 11076396 Closed in the default model.

1279. MAR00411
   arachidonate [cytosol] + ATP [cytosol] + H2O [cytosol] -> ADP [cytosol] + arachidonate [extracellular] + H+ [cytosol] + Pi [cytosol]
   Genes: ABCA1
   Evidence: PMID 16858612

1280. MAR00408
   arachidonate [extracellular] -> arachidonate [cytosol]
   Genes: SLC27A6 or FABP3 or SLC27A1 or CD36 or SLC27A3 or FABP2 or FABP1 or FABP7 or FABP5 or SLC27A4 or FABP6 or FABP4 or FABP12 or FABP9
   Evidence: PMID 12883891, 12856180, 11023036, 1554704, 18021224, 4553030, 793184, 8725559, 8781017, 12739169 Closed in the default model.

1281. MAR00984
   arachidonate [cytosol] <-> arachidonate [nucleus]

1282. Intracellular Transport (MAR00078)
   arachidonate [cytosol] -> arachidonate [endoplasmic reticulum] Closed in the default model.

1283. ATP-Binding Cassette (ABC) Tcdb:3.A.1.203.3 (MAR02424)
   arachidonate [cytosol] + ATP [cytosol] + H2O [cytosol] -> ADP [cytosol] + arachidonate [peroxisome] + H+ [cytosol] + Pi [cytosol]
   Genes: ABCD1
   Evidence: PMID 18619829

1284. MAR06124
   arachidonate [extracellular] + HCO3- [cytosol] + S-glutathionyl-2-4-dinitrobenzene [cytosol] -> arachidonate [cytosol] + HCO3- [extracellular] + S-glutathionyl-2-4-dinitrobenzene [extracellular]
   Genes: SLCO1B1
   Evidence: PMID 14579113, 11076396 Closed in the default model.

1285. MAR06125
   arachidonate [extracellular] + HCO3- [cytosol] + S-glutathionyl-ethacrynic acid [cytosol] -> arachidonate [cytosol] + HCO3- [extracellular] + S-glutathionyl-ethacrynic acid [extracellular]
   Genes: SLCO1B1
   Evidence: PMID 14579113, 11076396 Closed in the default model.

1286. MAR06218
   arachidonate [extracellular] + GSH [cytosol] + HCO3- [cytosol] -> arachidonate [cytosol] + GSH [extracellular] + HCO3- [extracellular]
   Genes: SLCO2A1
   Evidence: PMID 11076394, 11076396, 14579113 Closed in the default model.

1287. MAR08943, EC 6.2.1.-
   arachidonate [extracellular] + Na+ [extracellular] -> arachidonate [cytosol] + Na+ [cytosol]
   Genes: SLC27A6 or SLC27A1 or SLC27A3 or SLC27A4

1288. Arachidonate (N-C18:1) Transport by FATP (MAR09870)
   arachidonate [extracellular] + ATP [cytosol] + CoA [cytosol] -> AMP [cytosol] + arachidonyl-CoA [cytosol] + PPi [cytosol]
   Genes: SLC27A1 or SLC27A4

1289. MAR03014
   arachidonyl-CoA [cytosol] + ATP [cytosol] + H2O [cytosol] -> ADP [cytosol] + arachidonyl-CoA [peroxisome] + H+ [cytosol] + Pi [cytosol]
   Genes: IDH3G or PDZD4 or ABCD1 or SLC6A8 or PNCK or DUSP9 or SSR4 or SRPK3 or BCAP31 or PLXNB3 or L1CAM
   Evidence: PMID 18619829 Closed in the default model.

1290. Fatty Acid Intracellular Transport (MAR00077), EC 2.3.1.21
   arachidonyl-CoA [cytosol] -> arachidonyl-CoA [peroxisome] Closed in the default model.

1291. MAR06130
   estrone 3-sulfate [extracellular] + glutathionyl-leukotriene C4 [cytosol] + HCO3- [cytosol] -> estrone 3-sulfate [cytosol] + glutathionyl-leukotriene C4 [extracellular] + HCO3- [extracellular]
   Genes: SLCO1B1
   Evidence: PMID 14579113, 11076396 Closed in the default model.

1292. MAR07944
   estrone 3-sulfate [cytosol] <-> estrone 3-sulfate [endoplasmic reticulum]

1293. Estrone-Sulphate Transport by ABCa11 (MAR09880)
   ATP [cytosol] + estrone 3-sulfate [cytosol] + H2O [cytosol] -> ADP [cytosol] + estrone 3-sulfate [extracellular] + H+ [cytosol] + Pi [cytosol]
   Genes: ABCC11

1294. MAR06129
   estrone 3-sulfate [extracellular] + HCO3- [cytosol] -> estrone 3-sulfate [cytosol] + HCO3- [extracellular]
   Genes: SLCO1A2 or SLCO4A1 or SLCO1B3 or SLCO1B1 or SLCO2B1 or SLCO1C1 or SLCO3A1 Closed in the default model.

1295. MAR06131
   estrone 3-sulfate [extracellular] + HCO3- [cytosol] + S-glutathionyl-2-4-dinitrobenzene [cytosol] -> estrone 3-sulfate [cytosol] + HCO3- [extracellular] + S-glutathionyl-2-4-dinitrobenzene [extracellular]
   Genes: SLCO1B1
   Evidence: PMID 14579113, 11076396 Closed in the default model.

1296. MAR06132
   estrone 3-sulfate [extracellular] + HCO3- [cytosol] + S-glutathionyl-ethacrynic acid [cytosol] -> estrone 3-sulfate [cytosol] + HCO3- [extracellular] + S-glutathionyl-ethacrynic acid [extracellular]
   Genes: SLCO1B1
   Evidence: PMID 14579113, 11076396 Closed in the default model.

1297. MAR06248
   estrone 3-sulfate [extracellular] -> estrone 3-sulfate [cytosol]
   Genes: SLCO2B1
   Evidence: PMID 12883891, 12856180, 11023036, 1554704, 18021224, 4553030, 793184, 8725559, 8781017, 12739169

1298. MAR07946
   estrone 3-sulfate [extracellular] + 2 Na+ [extracellular] -> estrone 3-sulfate [cytosol] + 2 Na+ [cytosol]
   Genes: SLC10A1 or SLC10A2 Closed in the default model.

1299. Estrone-Sulphate Transport by ABCa8 (MAR09881)
   ATP [cytosol] + estrone 3-sulfate [extracellular] + H2O [cytosol] -> ADP [cytosol] + estrone 3-sulfate [cytosol] + H+ [cytosol] + Pi [cytosol]
   Genes: ABCA8 Closed in the default model.

1300. MAR06133
   dehydroepiandrosterone sulfate [extracellular] + glutathionyl-leukotriene C4 [cytosol] + HCO3- [cytosol] -> dehydroepiandrosterone sulfate [cytosol] + glutathionyl-leukotriene C4 [extracellular] + HCO3- [extracellular]
   Genes: SLCO1B1
   Evidence: PMID 14579113, 11076396 Closed in the default model.

1301. MAR07951
   dehydroepiandrosterone sulfate [cytosol] <-> dehydroepiandrosterone sulfate [endoplasmic reticulum]

1302. Dhea Transport by ABCa11 (MAR09877)
   ATP [cytosol] + dehydroepiandrosterone sulfate [cytosol] + H2O [cytosol] -> ADP [cytosol] + dehydroepiandrosterone sulfate [extracellular] + H+ [cytosol] + Pi [cytosol]
   Genes: ABCC11

1303. MAR06134
   dehydroepiandrosterone sulfate [extracellular] + HCO3- [cytosol] + S-glutathionyl-2-4-dinitrobenzene [cytosol] -> dehydroepiandrosterone sulfate [cytosol] + HCO3- [extracellular] + S-glutathionyl-2-4-dinitrobenzene [extracellular]
   Genes: SLCO1B1
   Evidence: PMID 14579113, 11076396 Closed in the default model.

1304. MAR06135
   dehydroepiandrosterone sulfate [extracellular] + HCO3- [cytosol] + S-glutathionyl-ethacrynic acid [cytosol] -> dehydroepiandrosterone sulfate [cytosol] + HCO3- [extracellular] + S-glutathionyl-ethacrynic acid [extracellular]
   Genes: SLCO1B1
   Evidence: PMID 14579113, 11076396 Closed in the default model.

1305. MAR06249
   dehydroepiandrosterone sulfate [extracellular] -> dehydroepiandrosterone sulfate [cytosol]
   Genes: ABCC11 or SLCO2B1
   Evidence: PMID 12883891, 12856180, 11023036, 1554704, 18021224, 4553030, 793184, 8725559, 8781017, 12739169 Closed in the default model.

1306. MAR08847
   dehydroepiandrosterone sulfate [extracellular] + HCO3- [cytosol] -> dehydroepiandrosterone sulfate [cytosol] + HCO3- [extracellular]
   Genes: SLCO1A2 or SLCO1B3 or SLCO1B1 or SLCO2B1

1307. MAR06139
   glutathionyl-leukotriene C4 [cytosol] + HCO3- [cytosol] + LTD4 [extracellular] -> glutathionyl-leukotriene C4 [extracellular] + HCO3- [extracellular] + LTD4 [cytosol]
   Genes: SLCO1B1
   Evidence: PMID 14579113, 11076396 Closed in the default model.

1308. MAR06251
   LTD4 [cytosol] <-> LTD4 [extracellular]
   Evidence: PMID 12883891, 12856180, 11023036, 1554704, 18021224, 4553030, 793184, 8725559, 8781017, 12739169

1309. MAR06140
   HCO3- [cytosol] + LTD4 [extracellular] + S-glutathionyl-2-4-dinitrobenzene [cytosol] -> HCO3- [extracellular] + LTD4 [cytosol] + S-glutathionyl-2-4-dinitrobenzene [extracellular]
   Genes: SLCO1B1
   Evidence: PMID 14579113, 11076396 Closed in the default model.

1310. MAR08553
   LTD4 [cytosol] -> LTD4 [endoplasmic reticulum] Closed in the default model.

1311. MAR06141
   HCO3- [cytosol] + LTD4 [extracellular] + S-glutathionyl-ethacrynic acid [cytosol] -> HCO3- [extracellular] + LTD4 [cytosol] + S-glutathionyl-ethacrynic acid [extracellular]
   Genes: SLCO1B1
   Evidence: PMID 14579113, 11076396 Closed in the default model.

1312. MAR06219
   GSH [cytosol] + HCO3- [cytosol] + LTD4 [extracellular] -> GSH [extracellular] + HCO3- [extracellular] + LTD4 [cytosol]
   Genes: SLCO2A1
   Evidence: PMID 11076394, 11076396, 14579113 Closed in the default model.

1313. MAR06145
   glutathionyl-leukotriene C4 [cytosol] + HCO3- [cytosol] + thromboxane B2 [extracellular] -> glutathionyl-leukotriene C4 [extracellular] + HCO3- [extracellular] + thromboxane B2 [cytosol]
   Genes: SLCO1B1
   Evidence: PMID 14579113, 11076396 Closed in the default model.

1314. MAR06253
   thromboxane B2 [cytosol] <-> thromboxane B2 [extracellular]
   Genes: SLC22A10
   Evidence: PMID 12883891, 12856180, 11023036, 1554704, 18021224, 4553030, 793184, 8725559, 8781017, 12739169

1315. MAR06105
   GSH [cytosol] + HCO3- [cytosol] + thromboxane B2 [extracellular] -> GSH [extracellular] + HCO3- [extracellular] + thromboxane B2 [cytosol]
   Genes: SLCO1B1
   Evidence: PMID 11076394, 11076396, 14579113 Closed in the default model.

1316. Transport of Thromboxane B2 (MAR01316)
   thromboxane B2 [cytosol] <-> thromboxane B2 [endoplasmic reticulum]

1317. Transport of Thromboxane B2 (MAR10407)
   ATP [cytosol] + H2O [cytosol] + thromboxane B2 [cytosol] -> ADP [cytosol] + H+ [cytosol] + Pi [cytosol] + thromboxane B2 [extracellular]
   Evidence: PMID 15070098 Closed in the default model.

1318. MAR06146
   HCO3- [cytosol] + S-glutathionyl-2-4-dinitrobenzene [cytosol] + thromboxane B2 [extracellular] -> HCO3- [extracellular] + S-glutathionyl-2-4-dinitrobenzene [extracellular] + thromboxane B2 [cytosol]
   Genes: SLCO1B1
   Evidence: PMID 14579113, 11076396 Closed in the default model.

1319. MAR06147
   HCO3- [cytosol] + S-glutathionyl-ethacrynic acid [cytosol] + thromboxane B2 [extracellular] -> HCO3- [extracellular] + S-glutathionyl-ethacrynic acid [extracellular] + thromboxane B2 [cytosol]
   Genes: SLCO1B1
   Evidence: PMID 14579113, 11076396 Closed in the default model.

1320. MAR06148
   glutathionyl-leukotriene C4 [cytosol] + HCO3- [cytosol] + leukotriene A4 [extracellular] -> glutathionyl-leukotriene C4 [extracellular] + HCO3- [extracellular] + leukotriene A4 [cytosol]
   Genes: SLCO1B1
   Evidence: PMID 14579113, 11076396 Closed in the default model.

1321. MAR06254
   leukotriene A4 [cytosol] -> leukotriene A4 [extracellular]
   Genes: SLC22A10
   Evidence: PMID 12883891, 12856180, 11023036, 1554704, 18021224, 4553030, 793184, 8725559, 8781017, 12739169 Closed in the default model.

1322. MAR06149
   HCO3- [cytosol] + leukotriene A4 [extracellular] + S-glutathionyl-2-4-dinitrobenzene [cytosol] -> HCO3- [extracellular] + leukotriene A4 [cytosol] + S-glutathionyl-2-4-dinitrobenzene [extracellular]
   Genes: SLCO1B1
   Evidence: PMID 14579113, 11076396 Closed in the default model.

1323. MAR01094
   leukotriene A4 [cytosol] <-> leukotriene A4 [nucleus]

1324. MAR08914
   leukotriene A4 [cytosol] -> leukotriene A4 [endoplasmic reticulum] Closed in the default model.

1325. MAR06150
   HCO3- [cytosol] + leukotriene A4 [extracellular] + S-glutathionyl-ethacrynic acid [cytosol] -> HCO3- [extracellular] + leukotriene A4 [cytosol] + S-glutathionyl-ethacrynic acid [extracellular]
   Genes: SLCO1B1
   Evidence: PMID 14579113, 11076396 Closed in the default model.

1326. MAR06221
   GSH [cytosol] + HCO3- [cytosol] + leukotriene A4 [extracellular] -> GSH [extracellular] + HCO3- [extracellular] + leukotriene A4 [cytosol]
   Genes: SLCO2A1
   Evidence: PMID 11076394, 11076396, 14579113 Closed in the default model.

1327. MAR06151
   glutathionyl-leukotriene C4 [cytosol] + HCO3- [cytosol] + leukotriene B4 [extracellular] -> glutathionyl-leukotriene C4 [extracellular] + HCO3- [extracellular] + leukotriene B4 [cytosol]
   Genes: SLCO1B1
   Evidence: PMID 14579113, 11076396 Closed in the default model.

1328. MAR06255
   leukotriene B4 [cytosol] <-> leukotriene B4 [extracellular]
   Genes: SLC22A10
   Evidence: PMID 12883891, 12856180, 11023036, 1554704, 18021224, 4553030, 793184, 8725559, 8781017, 12739169

1329. MAR06152
   HCO3- [cytosol] + leukotriene B4 [extracellular] + S-glutathionyl-2-4-dinitrobenzene [cytosol] -> HCO3- [extracellular] + leukotriene B4 [cytosol] + S-glutathionyl-2-4-dinitrobenzene [extracellular]
   Genes: SLCO1B1
   Evidence: PMID 14579113, 11076396 Closed in the default model.

1330. MAR01104
   leukotriene B4 [cytosol] <-> leukotriene B4 [peroxisome]

1331. MAR08915
   leukotriene B4 [cytosol] <-> leukotriene B4 [endoplasmic reticulum]

1332. MAR06153
   HCO3- [cytosol] + leukotriene B4 [extracellular] + S-glutathionyl-ethacrynic acid [cytosol] -> HCO3- [extracellular] + leukotriene B4 [cytosol] + S-glutathionyl-ethacrynic acid [extracellular]
   Genes: SLCO1B1
   Evidence: PMID 14579113, 11076396 Closed in the default model.

1333. MAR06222
   GSH [cytosol] + HCO3- [cytosol] + leukotriene B4 [extracellular] -> GSH [extracellular] + HCO3- [extracellular] + leukotriene B4 [cytosol]
   Genes: SLCO2A1
   Evidence: PMID 11076394, 11076396, 14579113 Closed in the default model.

1334. MAR06154
   glutathionyl-leukotriene C4 [cytosol] + HCO3- [cytosol] + leukotriene E4 [extracellular] -> glutathionyl-leukotriene C4 [extracellular] + HCO3- [extracellular] + leukotriene E4 [cytosol]
   Genes: SLCO1B1
   Evidence: PMID 14579113, 11076396 Closed in the default model.

1335. MAR01086
   leukotriene E4 [cytosol] <-> leukotriene E4 [extracellular]
   Genes: SLC22A10
   Evidence: PMID 12883891, 12856180, 11023036, 1554704, 18021224, 4553030, 793184, 8725559, 8781017, 12739169

1336. MAR06106
   GSH [cytosol] + HCO3- [cytosol] + leukotriene E4 [extracellular] -> GSH [extracellular] + HCO3- [extracellular] + leukotriene E4 [cytosol]
   Genes: SLCO1B1
   Evidence: PMID 11076394, 11076396, 14579113 Closed in the default model.

1337. MAR01286
   leukotriene E4 [cytosol] -> leukotriene E4 [peroxisome]

1338. MAR01089
   leukotriene E4 [cytosol] <-> leukotriene E4 [nucleus]

1339. MAR06155
   HCO3- [cytosol] + leukotriene E4 [extracellular] + S-glutathionyl-2-4-dinitrobenzene [cytosol] -> HCO3- [extracellular] + leukotriene E4 [cytosol] + S-glutathionyl-2-4-dinitrobenzene [extracellular]
   Genes: SLCO1B1
   Evidence: PMID 14579113, 11076396 Closed in the default model.

1340. MAR06156
   HCO3- [cytosol] + leukotriene E4 [extracellular] + S-glutathionyl-ethacrynic acid [cytosol] -> HCO3- [extracellular] + leukotriene E4 [cytosol] + S-glutathionyl-ethacrynic acid [extracellular]
   Genes: SLCO1B1
   Evidence: PMID 14579113, 11076396 Closed in the default model.

1341. MAR06157
   glutathionyl-leukotriene C4 [cytosol] + HCO3- [cytosol] + leukotriene F4 [extracellular] -> glutathionyl-leukotriene C4 [extracellular] + HCO3- [extracellular] + leukotriene F4 [cytosol]
   Genes: SLCO1B1
   Evidence: PMID 14579113, 11076396 Closed in the default model.

1342. MAR06256
   leukotriene F4 [cytosol] <-> leukotriene F4 [extracellular]
   Genes: SLC22A10
   Evidence: PMID 12883891, 12856180, 11023036, 1554704, 18021224, 4553030, 793184, 8725559, 8781017, 12739169

1343. MAR06158
   HCO3- [cytosol] + leukotriene F4 [extracellular] + S-glutathionyl-2-4-dinitrobenzene [cytosol] -> HCO3- [extracellular] + leukotriene F4 [cytosol] + S-glutathionyl-2-4-dinitrobenzene [extracellular]
   Genes: SLCO1B1
   Evidence: PMID 14579113, 11076396 Closed in the default model.

1344. MAR06159
   HCO3- [cytosol] + leukotriene F4 [extracellular] + S-glutathionyl-ethacrynic acid [cytosol] -> HCO3- [extracellular] + leukotriene F4 [cytosol] + S-glutathionyl-ethacrynic acid [extracellular]
   Genes: SLCO1B1
   Evidence: PMID 14579113, 11076396 Closed in the default model.

1345. MAR06223
   GSH [cytosol] + HCO3- [cytosol] + leukotriene F4 [extracellular] -> GSH [extracellular] + HCO3- [extracellular] + leukotriene F4 [cytosol]
   Genes: SLCO2A1
   Evidence: PMID 11076394, 11076396, 14579113 Closed in the default model.

1346. MAR06160
   bilirubin-monoglucuronoside [extracellular] + glutathionyl-leukotriene C4 [cytosol] + HCO3- [cytosol] -> bilirubin-monoglucuronoside [cytosol] + glutathionyl-leukotriene C4 [extracellular] + HCO3- [extracellular]
   Genes: SLCO1B1
   Evidence: PMID 14579113, 11076396 Closed in the default model.

1347. MAR06258
   bilirubin-monoglucuronoside [cytosol] <-> bilirubin-monoglucuronoside [extracellular]
   Genes: SLC22A10
   Evidence: PMID 12883891, 12856180, 11023036, 1554704, 18021224, 4553030, 793184, 8725559, 8781017, 12739169

1348. MAR06107
   bilirubin-monoglucuronoside [extracellular] + GSH [cytosol] + HCO3- [cytosol] -> bilirubin-monoglucuronoside [cytosol] + GSH [extracellular] + HCO3- [extracellular]
   Genes: SLCO1B1
   Evidence: PMID 11076394, 11076396, 14579113 Closed in the default model.

1349. MAR08633
   ATP [cytosol] + bilirubin-monoglucuronoside [cytosol] + H2O [cytosol] -> ADP [cytosol] + bilirubin-monoglucuronoside [extracellular] + H+ [cytosol] + Pi [cytosol]
   Genes: ABCC1

1350. MAR06161
   bilirubin-monoglucuronoside [extracellular] + HCO3- [cytosol] + S-glutathionyl-2-4-dinitrobenzene [cytosol] -> bilirubin-monoglucuronoside [cytosol] + HCO3- [extracellular] + S-glutathionyl-2-4-dinitrobenzene [extracellular]
   Genes: SLCO1B1
   Evidence: PMID 14579113, 11076396 Closed in the default model.

1351. Glucuronidated Compound Transport (MAR00090)
   bilirubin-monoglucuronoside [cytosol] <-> bilirubin-monoglucuronoside [endoplasmic reticulum]

1352. MAR01897
   ATP [endoplasmic reticulum] + bilirubin-monoglucuronoside [endoplasmic reticulum] + H2O [endoplasmic reticulum] -> ADP [endoplasmic reticulum] + bilirubin-monoglucuronoside [extracellular] + H+ [endoplasmic reticulum] + Pi [endoplasmic reticulum]
   Genes: ABCC2 or ABCC1
   Evidence: PMID 16983557, 16847695

1353. MAR06162
   bilirubin-monoglucuronoside [extracellular] + HCO3- [cytosol] + S-glutathionyl-ethacrynic acid [cytosol] -> bilirubin-monoglucuronoside [cytosol] + HCO3- [extracellular] + S-glutathionyl-ethacrynic acid [extracellular]
   Genes: SLCO1B1
   Evidence: PMID 14579113, 11076396 Closed in the default model.

1354. MAR08632
   bilirubin-monoglucuronoside [extracellular] + HCO3- [cytosol] -> bilirubin-monoglucuronoside [cytosol] + HCO3- [extracellular]
   Genes: SLCO1B3 or SLCO1B1 Closed in the default model.

1355. MAR06163
   glutathionyl-leukotriene C4 [cytosol] + HCO3- [cytosol] + prostaglandin A1 [extracellular] -> glutathionyl-leukotriene C4 [extracellular] + HCO3- [extracellular] + prostaglandin A1 [cytosol]
   Genes: SLCO1B1
   Evidence: PMID 14579113, 11076396 Closed in the default model.

1356. MAR06259
   prostaglandin A1 [cytosol] <-> prostaglandin A1 [extracellular]
   Genes: SLC22A10
   Evidence: PMID 12883891, 12856180, 11023036, 1554704, 18021224, 4553030, 793184, 8725559, 8781017, 12739169

1357. MAR06164
   HCO3- [cytosol] + prostaglandin A1 [extracellular] + S-glutathionyl-2-4-dinitrobenzene [cytosol] -> HCO3- [extracellular] + prostaglandin A1 [cytosol] + S-glutathionyl-2-4-dinitrobenzene [extracellular]
   Genes: SLCO1B1
   Evidence: PMID 14579113, 11076396 Closed in the default model.

1358. MAR06165
   HCO3- [cytosol] + prostaglandin A1 [extracellular] + S-glutathionyl-ethacrynic acid [cytosol] -> HCO3- [extracellular] + prostaglandin A1 [cytosol] + S-glutathionyl-ethacrynic acid [extracellular]
   Genes: SLCO1B1
   Evidence: PMID 14579113, 11076396 Closed in the default model.

1359. MAR06224
   GSH [cytosol] + HCO3- [cytosol] + prostaglandin A1 [extracellular] -> GSH [extracellular] + HCO3- [extracellular] + prostaglandin A1 [cytosol]
   Genes: SLCO2A1
   Evidence: PMID 11076394, 11076396, 14579113 Closed in the default model.

1360. MAR06169
   glutathionyl-leukotriene C4 [cytosol] + HCO3- [cytosol] + prostaglandin B1 [extracellular] -> glutathionyl-leukotriene C4 [extracellular] + HCO3- [extracellular] + prostaglandin B1 [cytosol]
   Genes: SLCO1B1
   Evidence: PMID 14579113, 11076396 Closed in the default model.

1361. MAR06261
   prostaglandin B1 [cytosol] -> prostaglandin B1 [extracellular]
   Genes: SLC22A10
   Evidence: PMID 12883891, 12856180, 11023036, 1554704, 18021224, 4553030, 793184, 8725559, 8781017, 12739169 Closed in the default model.

1362. MAR06170
   HCO3- [cytosol] + prostaglandin B1 [extracellular] + S-glutathionyl-2-4-dinitrobenzene [cytosol] -> HCO3- [extracellular] + prostaglandin B1 [cytosol] + S-glutathionyl-2-4-dinitrobenzene [extracellular]
   Genes: SLCO1B1
   Evidence: PMID 14579113, 11076396 Closed in the default model.

1363. MAR06171
   HCO3- [cytosol] + prostaglandin B1 [extracellular] + S-glutathionyl-ethacrynic acid [cytosol] -> HCO3- [extracellular] + prostaglandin B1 [cytosol] + S-glutathionyl-ethacrynic acid [extracellular]
   Genes: SLCO1B1
   Evidence: PMID 14579113, 11076396 Closed in the default model.

1364. MAR06226
   GSH [cytosol] + HCO3- [cytosol] + prostaglandin B1 [extracellular] -> GSH [extracellular] + HCO3- [extracellular] + prostaglandin B1 [cytosol]
   Genes: SLCO2A1
   Evidence: PMID 11076394, 11076396, 14579113 Closed in the default model.

1365. MAR06172
   glutathionyl-leukotriene C4 [cytosol] + HCO3- [cytosol] + prostaglandin B2 [extracellular] -> glutathionyl-leukotriene C4 [extracellular] + HCO3- [extracellular] + prostaglandin B2 [cytosol]
   Genes: SLCO1B1
   Evidence: PMID 14579113, 11076396 Closed in the default model.

1366. MAR06262
   prostaglandin B2 [cytosol] <-> prostaglandin B2 [extracellular]
   Genes: SLC22A10
   Evidence: PMID 12883891, 12856180, 11023036, 1554704, 18021224, 4553030, 793184, 8725559, 8781017, 12739169

1367. MAR06173
   HCO3- [cytosol] + prostaglandin B2 [extracellular] + S-glutathionyl-2-4-dinitrobenzene [cytosol] -> HCO3- [extracellular] + prostaglandin B2 [cytosol] + S-glutathionyl-2-4-dinitrobenzene [extracellular]
   Genes: SLCO1B1
   Evidence: PMID 14579113, 11076396 Closed in the default model.

1368. MAR06174
   HCO3- [cytosol] + prostaglandin B2 [extracellular] + S-glutathionyl-ethacrynic acid [cytosol] -> HCO3- [extracellular] + prostaglandin B2 [cytosol] + S-glutathionyl-ethacrynic acid [extracellular]
   Genes: SLCO1B1
   Evidence: PMID 14579113, 11076396 Closed in the default model.

1369. MAR06227
   GSH [cytosol] + HCO3- [cytosol] + prostaglandin B2 [extracellular] -> GSH [extracellular] + HCO3- [extracellular] + prostaglandin B2 [cytosol]
   Genes: SLCO2A1
   Evidence: PMID 11076394, 11076396, 14579113 Closed in the default model.

1370. MAR06175
   glutathionyl-leukotriene C4 [cytosol] + HCO3- [cytosol] + prostaglandin C1 [extracellular] -> glutathionyl-leukotriene C4 [extracellular] + HCO3- [extracellular] + prostaglandin C1 [cytosol]
   Genes: SLCO1B1
   Evidence: PMID 14579113, 11076396 Closed in the default model.

1371. MAR06263
   prostaglandin C1 [cytosol] -> prostaglandin C1 [extracellular]
   Genes: SLC22A10
   Evidence: PMID 12883891, 12856180, 11023036, 1554704, 18021224, 4553030, 793184, 8725559, 8781017, 12739169 Closed in the default model.

1372. MAR06176
   HCO3- [cytosol] + prostaglandin C1 [extracellular] + S-glutathionyl-2-4-dinitrobenzene [cytosol] -> HCO3- [extracellular] + prostaglandin C1 [cytosol] + S-glutathionyl-2-4-dinitrobenzene [extracellular]
   Genes: SLCO1B1
   Evidence: PMID 14579113, 11076396 Closed in the default model.

1373. MAR06177
   HCO3- [cytosol] + prostaglandin C1 [extracellular] + S-glutathionyl-ethacrynic acid [cytosol] -> HCO3- [extracellular] + prostaglandin C1 [cytosol] + S-glutathionyl-ethacrynic acid [extracellular]
   Genes: SLCO1B1
   Evidence: PMID 14579113, 11076396 Closed in the default model.

1374. MAR06228
   GSH [cytosol] + HCO3- [cytosol] + prostaglandin C1 [extracellular] -> GSH [extracellular] + HCO3- [extracellular] + prostaglandin C1 [cytosol]
   Genes: SLCO2A1
   Evidence: PMID 11076394, 11076396, 14579113 Closed in the default model.